A KEGG organism pathway
Organism: Klebsiella michiganensis KCTC 1686 (Prokaryotes > Bacteria > Enterobacteria > Klebsiella)
Genes are placed on KEGG's reference pathway by orthology. The organism may not use every step.

Reactions:
* UDP-N-acetyl-alpha-D-glucosamine => UDP-N-acetyl-3-(1-carboxyvinyl)-D-glucosamine. Phosphoenolpyruvate + UDP-N-acetyl-alpha-D-glucosamine <=> UDP-N-acetyl-3-(1-carboxyvinyl)-D-glucosamine + Orthophosphate (R00660, EC 2.5.1.7). Catalysed by UDP-N-acetylglucosamine 1-carboxyvinyltransferase: KOX_03750.
* UDP-N-acetyl-3-(1-carboxyvinyl)-D-glucosamine => UDP-N-acetylmuramate. UDP-N-acetylmuramate + NAD+ <=> UDP-N-acetyl-3-(1-carboxyvinyl)-D-glucosamine + NADH + H+ (R03191, EC 1.3.1.98). Catalysed by UDP-N-acetylmuramate dehydrogenase: murB (KOX_07860).
* UDP-N-acetylmuramate => UDP-N-acetylmuramoyl-L-alanine. ATP + UDP-N-acetylmuramate + L-Alanine <=> ADP + Orthophosphate + UDP-N-acetylmuramoyl-L-alanine (R03193, EC 6.3.2.8). Catalysed by UDP-N-acetylmuramate--alanine ligase: murC (KOX_10930).
* UDP-N-acetylmuramoyl-L-alanine => UDP-N-acetylmuramoyl-L-alanyl-D-glutamate. ATP + UDP-N-acetylmuramoyl-L-alanine + D-Glutamate <=> ADP + Orthophosphate + UDP-N-acetylmuramoyl-L-alanyl-D-glutamate (R02783, EC 6.3.2.9). Catalysed by UDP-N-acetylmuramoylalanine--D-glutamate ligase: murD (KOX_10915).
* UDP-N-acetylmuramoyl-L-alanyl-gamma-D-glutamyl-L-lysine + D-Alanyl-D-alanine => UDPMurNAc(oyl-L-Ala-D-gamma-Glu-L-Lys-D-Ala-D-Ala). ATP + UDP-N-acetylmuramoyl-L-alanyl-gamma-D-glutamyl-L-lysine + D-Alanyl-D-alanine <=> ADP + Orthophosphate + UDPMurNAc(oyl-L-Ala-D-gamma-Glu-L-Lys-D-Ala-D-Ala) (R04573, EC 6.3.2.10). Catalysed by UDP-N-acetylmuramoyl-tripeptide--D-alanyl-D-alanine ligase: murF (KOX_10905).
* UDPMurNAc(oyl-L-Ala-D-gamma-Glu-L-Lys-D-Ala-D-Ala) + di-trans,poly-cis-Undecaprenyl phosphate => MurAc(oyl-L-Ala-D-gamma-Glu-L-Lys-D-Ala-D-Ala)-diphospho-undecaprenol. UDPMurNAc(oyl-L-Ala-D-gamma-Glu-L-Lys-D-Ala-D-Ala) + di-trans,poly-cis-Undecaprenyl phosphate <=> UMP + MurAc(oyl-L-Ala-D-gamma-Glu-L-Lys-D-Ala-D-Ala)-diphospho-undecaprenol (R05629, EC 2.7.8.13). Catalysed by phospho-N-acetylmuramoyl-pentapeptide-transferase: mraY (KOX_10910).
* MurAc(oyl-L-Ala-D-gamma-Glu-L-Lys-D-Ala-D-Ala)-diphospho-undecaprenol => Undecaprenyl-diphospho-N-acetylmuramoyl-(N-acetylglucosamine)-L-alanyl-gamma-D-glutamyl-L-lysyl-D-alanyl-D-alanine. MurAc(oyl-L-Ala-D-gamma-Glu-L-Lys-D-Ala-D-Ala)-diphospho-undecaprenol + UDP-N-acetyl-alpha-D-glucosamine <=> Undecaprenyl-diphospho-N-acetylmuramoyl-(N-acetylglucosamine)-L-alanyl-gamma-D-glutamyl-L-lysyl-D-alanyl-D-alanine + UDP (R05662, EC 2.4.1.227). Catalysed by UDP-N-acetylglucosamine--N-acetylmuramyl-(pentapeptide) pyrophosphoryl-undecaprenol N-acetylglucosamine transferase: murG (KOX_10925).
* UDP-N-acetylmuramoyl-L-alanyl-D-glutamate => UDP-N-acetylmuramoyl-L-alanyl-gamma-D-glutamyl-meso-2,6-diaminopimelate. ATP + UDP-N-acetylmuramoyl-L-alanyl-D-glutamate + meso-2,6-Diaminoheptanedioate <=> ADP + Orthophosphate + UDP-N-acetylmuramoyl-L-alanyl-gamma-D-glutamyl-meso-2,6-diaminopimelate (R02788, EC 6.3.2.13). Catalysed by UDP-N-acetylmuramoyl-L-alanyl-D-glutamate--2,6-diaminopimelate ligase: murE (KOX_10900).
* UDP-N-acetylmuramoyl-L-alanyl-gamma-D-glutamyl-meso-2,6-diaminopimelate + D-Alanyl-D-alanine => UDP-N-acetylmuramoyl-L-alanyl-D-glutamyl-6-carboxy-L-lysyl-D-alanyl-D-alanine. ATP + UDP-N-acetylmuramoyl-L-alanyl-gamma-D-glutamyl-meso-2,6-diaminopimelate + D-Alanyl-D-alanine <=> ADP + Orthophosphate + UDP-N-acetylmuramoyl-L-alanyl-D-glutamyl-6-carboxy-L-lysyl-D-alanyl-D-alanine (R04617, EC 6.3.2.10). Catalysed by UDP-N-acetylmuramoyl-tripeptide--D-alanyl-D-alanine ligase: murF.
* UDP-N-acetylmuramoyl-L-alanyl-D-glutamyl-6-carboxy-L-lysyl-D-alanyl-D-alanine + di-trans,poly-cis-Undecaprenyl phosphate => Undecaprenyl-diphospho-N-acetylmuramoyl-L-alanyl-D-glutamyl-meso-2,6-diaminopimeloyl-D-alanyl-D-alanine. UDP-N-acetylmuramoyl-L-alanyl-D-glutamyl-6-carboxy-L-lysyl-D-alanyl-D-alanine + di-trans,poly-cis-Undecaprenyl phosphate <=> UMP + Undecaprenyl-diphospho-N-acetylmuramoyl-L-alanyl-D-glutamyl-meso-2,6-diaminopimeloyl-D-alanyl-D-alanine (R05630, EC 2.7.8.13). Catalysed by phospho-N-acetylmuramoyl-pentapeptide-transferase: mraY.
* Undecaprenyl-diphospho-N-acetylmuramoyl-L-alanyl-D-glutamyl-meso-2,6-diaminopimeloyl-D-alanyl-D-alanine => Undecaprenyl-diphospho-N-acetylmuramoyl-(N-acetylglucosamine)-L-alanyl-D-glutamyl-meso-2,6-diaminopimeloyl-D-alanyl-D-alanine. Undecaprenyl-diphospho-N-acetylmuramoyl-L-alanyl-D-glutamyl-meso-2,6-diaminopimeloyl-D-alanyl-D-alanine + UDP-N-acetyl-alpha-D-glucosamine <=> Undecaprenyl-diphospho-N-acetylmuramoyl-(N-acetylglucosamine)-L-alanyl-D-glutamyl-meso-2,6-diaminopimeloyl-D-alanyl-D-alanine + UDP (R05032, EC 2.4.1.227). Catalysed by UDP-N-acetylglucosamine--N-acetylmuramyl-(pentapeptide) pyrophosphoryl-undecaprenol N-acetylglucosamine transferase: murG.
* UDP-N-acetyl-3-(1-carboxyvinyl)-D-glucosamine => UDP-N-acetylmuramate. UDP-N-acetylmuramate + NADP+ <=> UDP-N-acetyl-3-(1-carboxyvinyl)-D-glucosamine + NADPH + H+ (R03192, EC 1.3.1.98). Catalysed by UDP-N-acetylmuramate dehydrogenase: murB.
* D-Alanine <=> D-Alanyl-D-alanine. ATP + 2 D-Alanine <=> ADP + Orthophosphate + D-Alanyl-D-alanine (R01150, EC 6.3.2.4). Catalysed by D-alanine-D-alanine ligase: KOX_12350, ddl (KOX_10935).
* trans,trans-Farnesyl diphosphate => di-trans,poly-cis-Undecaprenyl diphosphate. trans,trans-Farnesyl diphosphate + 8 Isopentenyl diphosphate <=> di-trans,poly-cis-Undecaprenyl diphosphate + 8 Diphosphate (R06447, EC 2.5.1.31). Catalysed by undecaprenyl diphosphate synthase: KOX_11470.
* di-trans,poly-cis-Undecaprenyl diphosphate => di-trans,poly-cis-Undecaprenyl phosphate. di-trans,poly-cis-Undecaprenyl diphosphate + H2O <=> di-trans,poly-cis-Undecaprenyl phosphate + Orthophosphate (R05627, EC 3.6.1.27). Catalysed by undecaprenyl-diphosphatase: KOX_03065; undecaprenyl-diphosphatase: KOX_15590.

Other genes on the map:
* mtgA (KOX_03840): monofunctional biosynthetic peptidoglycan transglycosylase [K03814; EC 2.4.99.28]
* mrcA (KOX_04640): penicillin-binding protein 1a [K05366; EC 2.4.99.28, 3.4.16.4]
* mrcB (KOX_11340): bifunctional glycosyl transferase/transpeptidase [K05365; EC 2.4.99.28, 3.4.16.4]
* KOX_27295: penicillin-binding protein 1C [K05367; EC 2.4.99.28]
* KOX_14230: penicillin-binding protein 2 [K05515; EC 3.4.16.4]
* KOX_20295: penicillin-binding protein 2 [K05515; EC 3.4.16.4]
* KOX_10895: peptidoglycan synthase FtsI [K03587; EC 3.4.16.4]
* KOX_23685: putative peptidoglycan synthetase FtsI [K03587; EC 3.4.16.4]
* dacD (KOX_24895): D-alanyl-D-alanine carboxypeptidase [K07258; EC 3.4.16.4]
* KOX_14215: D-alanyl-D-alanine carboxypeptidase fraction A [K07258; EC 3.4.16.4]
* KOX_15580: D-alanyl-D-alanine carboxypeptidase fraction C [K07258; EC 3.4.16.4]
* KOX_03715: D-alanyl-D-alanine carboxypeptidase/endopeptidase [K07259; EC 3.4.16.4, 3.4.21.-]

The pathway described above: Peptidoglycan biosynthesis - Klebsiella michiganensis KCTC 1686
KEGG pathway kox00550
Class: Metabolism > Glycan biosynthesis and metabolism

Peptidoglycan is a macromolecule made of long aminosugar strands cross-linked by short peptides. It forms the cell wall in bacteria surrounding the cytoplasmic membrane. The glycan strands are typically comprised of repeating N-acetylglucosamine (GlcNAc) and N-acetylmuramic acid (MurNAc) disaccharides. Each MurNAc is linked to a peptide of three to five amino acid residues. Disaccharide subunits are first assembled on the cytoplasmic side of the bacterial membrane on a polyisoprenoid anchor (lipid I and II). Polymerization of disaccharide subunits by transglycosylases and cross-linking of glycan strands by transpeptidases occur on the other side of the membrane. Bacterial cell wall biosynthesis inhibitors form a major class of antibiotics.
